syneco_acetate_bofdat (SBGlab/GEM-Synechococcus-elongatus-PCC-7942-iMS837): Folate Metabolism
Organism: Synechococcus elongatus PCC 7942 = FACHB-805
6 reactions and 7 genes.
The model file names no subsystems; reactions are grouped by the subsystem or pathway that their identifiers have in BiGG, VMH, KEGG or MetaCyc, so a group may be only a fragment of its pathway.

reaction | equation | compartment | EC | gene rule | PMID
ATP:2-amino-4-hydroxy-6-hydroxymethyl-7,8-dihydropteridine 6'-pyrophosphotransferase | 2-Amino-4-hydroxy-6-hydroxymethyl-7,8-dihydropteridine + ATP <-> 2-Amino-7,8-dihydro-4-hydroxy-6-(diphosphooxymethyl)pteridine + AMP + H+ | cytosol | - | Synpcc7942_2272 | -
7,8-dihydropteroate synthase | 2-Amino-7,8-dihydro-4-hydroxy-6-(diphosphooxymethyl)pteridine + 4-Aminobenzoate -> Dihydropteroate + Diphosphate | cytosol | 2.5.1.15 | Synpcc7942_2303 | -
Glycine Cleavage System | Glycine + NAD+ + Tetrahydrofolate -> CO2 + 5,10-Methylenetetrahydrofolate + NADH + ammonium ion | cytosol | 1.4.4.2, 1.8.1.4, 2.1.2.10 | Synpcc7942_2046 and Synpcc7942_2047 and Synpcc7942_2308 | -
Methylenetetrahydrofolate dehydrogenase (NADP) | 5,10-Methylenetetrahydrofolate + NADP+ <-> 5,10-Methenyltetrahydrofolate + NADPH | cytosol | 1.5.1.5 | Synpcc7942_0777 | -
Methenyltetrahydrofolate cyclohydrolase | H2O + 5,10-Methenyltetrahydrofolate <-> 10-Formyltetrahydrofolate + H+ | cytosol | 1.5.1.15, 3.5.4.9 | Synpcc7942_0777 | -
Formyltetrahydrofolate deformylase | 10-Formyltetrahydrofolate + H2O -> Formate + H+ + Tetrahydrofolate | cytosol | 3.5.1.10 | Synpcc7942_1008 | -

Genes: Synpcc7942_2046, Synpcc7942_2047, Synpcc7942_2308, Synpcc7942_0777, Synpcc7942_2303, Synpcc7942_1008, Synpcc7942_2272